AGORA2 Escherichia coli KTE144: Lipopolysaccharide biosynthesis
Organism: Escherichia coli KTE144
30 reactions and 34 genes.

1. 3-deoxy-D-manno-octulosonic-acid 8-phosphate synthease, reversible, EC 2.5.1.55
   D-Arabinose 5-phosphate + H2O + Phosphoenolpyruvate <=> 3-Deoxy-D-manno-octulosonate 8-phosphate + phosphate  (cytosol)
   Genes: A1YY_RS17190

2. 3-deoxy-manno-octulosonate-8-phosphatase, EC 3.1.3.45
   H2O + 3-Deoxy-D-manno-octulosonate 8-phosphate => 3-Deoxy-D-manno-2-octulosonate + phosphate  (cytosol)
   Genes: A1YY_RS07135 or WP_000030006.1

3. 3-deoxy-manno-octulosonate cytidylyltransferase, EC 2.7.7.38
   CTP + 3-Deoxy-D-manno-2-octulosonate => CMP-3-deoxy-D-manno-octulosonate + Diphosphate  (cytosol)
   Genes: (WP_000030759.1 or A1YY_RS08355 or A1YY_RS18540 or WP_000011618.1) or (WP_000922437.1 or A1YY_RS00380)

4. 3-deoxy-D-manno-octulosonic acid transferase, EC 2.4.99.13
   CMP-3-deoxy-D-manno-octulosonate + KDO-lipid IV(A) <=> CMP + H+ + KDO(2)-lipid IV(A)  (cytosol)

5. Endotoxin Synthesis (lauroyl transferase), EC 2.3.1.-
   Dodecanoyl-ACP (n-C12:0ACP) + KDO(2)-lipid IV(A) => acyl carrier protein + KDO(2)-lipid IV(A) with laurate  (cytosol)
   Genes: A1YY_RS17905 or A1YY_RS11410 or A1YY_RS13935

6. Endotoxin Synthesis (myristoyl transferase), EC 2.3.1.-
   KDO(2)-lipid IV(A) with laurate + Myristoyl-ACP (n-C14:0ACP) => acyl carrier protein + KDO(2)-lipid (A)  (cytosol)

7. heptosyltransferase I (LPS core synthesis), EC 2.4.1.-
   ADP-L-glycero-D-manno-heptose + KDO(2)-lipid (A) => ADP + H+ + heptosyl-kdo2-lipidA  (cytosol)
   Genes: A1YY_RS04970

8. heptosyltransferase II (LPS core synthesis), EC 2.4.1.-
   ADP-L-glycero-D-manno-heptose + heptosyl-kdo2-lipidA => ADP + H+ + heptosyl-heptosyl-kdo2-lipidA  (cytosol)
   Genes: A1YY_RS04975

9. LPS heptose kinase I (LPS core synthesis), EC 2.7.1.166
   ATP + heptosyl-heptosyl-kdo2-lipidA => ADP + H+ + phospho-heptosyl-heptosyl-kdo2-lipidA  (cytosol)
   Genes: A1YY_RS04925

10. heptosyltransferase III (LPS core synthesis), EC 2.4.1.-
   ADP-L-glycero-D-manno-heptose + phospho-heptosyl-heptosyl-kdo2-lipidA => ADP + H+ + heptosyl-phospho-heptosyl-heptosyl-kdo2-lipidA  (cytosol)
   Genes: A1YY_RS04915

11. LPS heptose kinase II (LPS core synthesis), EC 2.7.1.167
   ATP + heptosyl-phospho-heptosyl-heptosyl-kdo2-lipidA => ADP + H+ + phospho-heptosyl-phospho-heptosyl-heptosyl-kdo2-lipidA  (cytosol)
   Genes: A1YY_RS04950

12. 3-deoxy-D-manno-octulosonic acid transferase III (LPS core biosynthesis), EC 2.4.99.12
   CMP-3-deoxy-D-manno-octulosonate + phospho-heptosyl-phospho-heptosyl-heptosyl-kdo2-lipidA => CMP + H+ + kdo-phospho-heptosyl-phospho-heptosyl-heptosyl-kdo2-lipidA  (cytosol)
   Genes: A1YY_RS04955

13. rhamnosyltransferase I (LPS core biosynthesis), EC 2.4.1.-
   dTDP-L-rhamnose + kdo-phospho-heptosyl-phospho-heptosyl-heptosyl-kdo2-lipidA => dTDP + H+ + inner core oligosaccharide lipid A (E coli)  (cytosol)

14. glucosyltransferase I (LPS core synthesis), EC 2.4.1.-
   inner core oligosaccharide lipid A (E coli) + UDPglucose => glucosyl-inner core oligosaccharide lipid A + H+ + UDP  (cytosol)
   Genes: A1YY_RS04920

15. galactosyltransferase I (LPS core synthesis), EC 2.4.1.-
   glucosyl-inner core oligosaccharide lipid A + UDPglucose => galactosyl-glucosyl-inner core oligosaccharide lipid A + H+ + UDP  (cytosol)
   Genes: A1YY_RS04935

16. glucosyltransferase II (LPS core synthesis), EC 2.4.1.-
   galactosyl-glucosyl-inner core oligosaccharide lipid A + UDPglucose => glucosyl-galactosyl-glucosyl-inner core oligosaccharide lipid A + H+ + UDP  (cytosol)

17. glucosyltransferase III (LPS core synthesis), EC 2.4.1.-
   glucosyl-galactosyl-glucosyl-inner core oligosaccharide lipid A + UDPglucose => glucosyl-glucosyl-galactosyl-glucosyl-inner core oligosaccharide lipid A + H+ + UDP  (cytosol)

18. heptosyltransferase IV (LPS core synthesis), EC 2.4.1.56
   ADP-L-glycero-D-manno-heptose + glucosyl-glucosyl-galactosyl-glucosyl-inner core oligosaccharide lipid A => ADP + core oligosaccharide lipid A + H+  (cytosol)
   Genes: A1YY_RS04960

19. 3-deoxy-D-manno-octulosonic acid transferase, EC 2.4.99.12
   CMP-3-deoxy-D-manno-octulosonate + 2,3,23-Tetrakis(beta-hydroxymyristoyl)-D-glucosaminyl-1,6-beta-D-glucosamine 1,4-bisphosphate => CMP + H+ + KDO-lipid IV(A)  (cytosol)

20. sedoheptulose 7-phosphate isomerase (reversible), EC 5.3.1.-
   Sedoheptulose 7-phosphate <=> D-Glycero-D-manno-heptose 7-phosphate  (cytosol)

21. D-glycero-D-manno-heptose 7-phosphate kinase, EC 2.7.1.167, 2.7.7.70
   ATP + D-Glycero-D-manno-heptose 7-phosphate => ADP + D-Glycero-D-manno-heptose 1,7-bisphosphate + H+  (cytosol)

22. D-glycero-D-manno-heptose 1,7-bisphosphate phosphatase, EC 3.1.3.82, 3.1.3.83
   D-Glycero-D-manno-heptose 1,7-bisphosphate + H2O => D-Glycero-D-manno-heptose 1-phosphate + phosphate  (cytosol)
   Genes: A1YY_RS00250 or WP_001309561.1

23. D-glycero-D-manno-hepose 1-phosphate adenyltransferase, EC 2.7.1.167, 2.7.7.70
   ATP + D-Glycero-D-manno-heptose 1-phosphate + H+ => ADP-D-glycero-D-manno-heptose + Diphosphate  (cytosol)

24. ADP-D-glycero-D-manno-heptose epimerase, EC 5.1.3.20
   ADP-D-glycero-D-manno-heptose => ADP-L-glycero-D-manno-heptose  (cytosol)
   Genes: A1YY_RS04980 or WP_001315177.1

25. dTDP-4-dehydrorhamnose reductase, reversible, EC 1.1.1.133
   dTDP-4-dehydro-6-deoxy-L-mannose(2-) + H+ + NADPH <=> dTDP-L-rhamnose + NADP+  (cytosol)
   Genes: A1YY_RS13140 or A1YY_RS13140

26. UDP-3-O-acetylglucosamine deacetylase, EC 3.5.1.108
   H2O + UDP-3-O-(3-hydroxytetradecanoyl)-N-acetylglucosamine => Acetate + UDP-3-O-(3-hydroxytetradecanoyl)-D-glucosamine  (cytosol)
   Genes: WP_000595482.1 or A1YY_RS00755

27. UDP-3-O-(3-hydroxymyristoyl)glucosamine acyltransferase, EC 2.3.1.191
   (R)-3-Hydroxytetradecanoyl-[acyl-carrier protein] + UDP-3-O-(3-hydroxytetradecanoyl)-D-glucosamine => acyl carrier protein + H+ + UDP-2,3-bis(3-hydroxytetradecanoyl)glucosamine  (cytosol)
   Genes: A1YY_RS00360

28. Lipid A disaccaride synthase, EC 2.4.1.182
   2,3-Bis(3-hydroxytetradecanoyl)-beta-D-glucosaminyl 1-phosphate + UDP-2,3-bis(3-hydroxytetradecanoyl)glucosamine => H+ + Lipid A Disaccharide + UDP  (cytosol)
   Genes: WP_000139676.1 or A1YY_RS00345

29. Tetraacyldisaccharide 4kinase, EC 2.7.1.130
   ATP + Lipid A Disaccharide => ADP + H+ + 2,3,23-Tetrakis(beta-hydroxymyristoyl)-D-glucosaminyl-1,6-beta-D-glucosamine 1,4-bisphosphate  (cytosol)
   Genes: WP_001599634.1 or A1YY_RS18555

30. UDP-sugar hydrolase, EC 3.6.1.45
   H2O + UDP-2,3-bis(3-hydroxytetradecanoyl)glucosamine => 2 H+ + 2,3-Bis(3-hydroxytetradecanoyl)-beta-D-glucosaminyl 1-phosphate + UMP  (cytosol)
   Genes: A1YY_RS20660

Genes: A1YY_RS04980, WP_001315177.1, A1YY_RS17905, A1YY_RS11410, A1YY_RS13935, A1YY_RS04935, A1YY_RS04920, A1YY_RS00250, WP_001309561.1, A1YY_RS04925, A1YY_RS04950, A1YY_RS04970, A1YY_RS04975, A1YY_RS04915, A1YY_RS04960, WP_000030759.1, A1YY_RS08355, A1YY_RS18540, WP_000011618.1, WP_000922437.1, A1YY_RS00380, A1YY_RS07135, WP_000030006.1, A1YY_RS17190, WP_000139676.1, A1YY_RS00345, A1YY_RS04955, A1YY_RS13140, WP_001599634.1, A1YY_RS18555, A1YY_RS00360, WP_000595482.1, A1YY_RS00755, A1YY_RS20660